ecModel_batch (SysBioChalmers/EnzymeConstrained_humanModels): Transport reactions (part 5 of 13)
Organism: Homo sapiens
2988 reactions and 317 genes.

941. (reversible)
   cysteine [extracellular] + isoleucine [cytosol] -> cysteine [cytosol] + isoleucine [extracellular]
   Genes: SLC7A5

942. (reversible)
   isoleucine [extracellular] + leucine [cytosol] -> isoleucine [cytosol] + leucine [extracellular]
   Genes: SLC7A5

943. (reversible)
   asparagine [extracellular] + isoleucine [cytosol] -> asparagine [cytosol] + isoleucine [extracellular]
   Genes: SLC7A5

944. (reversible)
   isoleucine [extracellular] + proline [cytosol] -> isoleucine [cytosol] + proline [extracellular]
   Genes: SLC7A5

945. (reversible)
   homoserine [extracellular] + isoleucine [cytosol] -> homoserine [cytosol] + isoleucine [extracellular]
   Genes: SLC7A5

946. (reversible)
   alanine [extracellular] + homoserine [cytosol] -> alanine [cytosol] + homoserine [extracellular]
   Genes: SLC7A5

947. (reversible)
   homoserine [extracellular] + tryptophan [cytosol] -> homoserine [cytosol] + tryptophan [extracellular]
   Genes: SLC7A5 or ABCA1

948. (reversible)
   glutamine [extracellular] + homoserine [cytosol] -> glutamine [cytosol] + homoserine [extracellular]
   Genes: SLC7A5

949. (reversible)
   homoserine [extracellular] + phenylalanine [cytosol] -> homoserine [cytosol] + phenylalanine [extracellular]
   Genes: SLC7A5 or ABCA1

950. (reversible)
   cysteine [extracellular] + homoserine [cytosol] -> cysteine [cytosol] + homoserine [extracellular]
   Genes: SLC7A5

951. (reversible)
   homoserine [extracellular] + tyrosine [cytosol] -> homoserine [cytosol] + tyrosine [extracellular]
   Genes: SLC7A5

952. (reversible)
   asparagine [extracellular] + homoserine [cytosol] -> asparagine [cytosol] + homoserine [extracellular]
   Genes: SLC7A5

953. (reversible)
   homoserine [extracellular] + leucine [cytosol] -> homoserine [cytosol] + leucine [extracellular]
   Genes: SLC7A5

954. HMR_5872
   leucine [extracellular] + lysine [cytosol] + Na+ [extracellular] -> leucine [cytosol] + lysine [extracellular] + Na+ [cytosol]
   Genes: SLC7A6

955. HMR_5670
   leucine [cytosol] + Na+ [extracellular] + tryptophan [extracellular] -> leucine [extracellular] + Na+ [cytosol] + tryptophan [cytosol]
   Genes: SLC7A6 or SLC7A5

956. HMR_5873
   arginine [cytosol] + leucine [extracellular] + Na+ [extracellular] -> arginine [extracellular] + leucine [cytosol] + Na+ [cytosol]
   Genes: SLC7A6 or SLC3A2

957. HMR_5685
   leucine [cytosol] + Na+ [extracellular] + phenylalanine [extracellular] -> leucine [extracellular] + Na+ [cytosol] + phenylalanine [cytosol]
   Genes: SLC7A6

958. HMR_5874
   leucine [extracellular] + Na+ [extracellular] + ornithine [cytosol] -> leucine [cytosol] + Na+ [cytosol] + ornithine [extracellular]
   Genes: SLC7A6

959. HMR_5700
   leucine [cytosol] + Na+ [extracellular] + tyrosine [extracellular] -> leucine [extracellular] + Na+ [cytosol] + tyrosine [cytosol]
   Genes: SLC7A6

960. HMR_5875
   histidine [cytosol] + leucine [extracellular] + Na+ [extracellular] -> histidine [extracellular] + leucine [cytosol] + Na+ [cytosol]
   Genes: SLC7A6

961. HMR_5746
   leucine [cytosol] + Na+ [extracellular] + proline [extracellular] -> leucine [extracellular] + Na+ [cytosol] + proline [cytosol]
   Genes: SLC7A6

962. HMR_5876
   citrulline [cytosol] + leucine [extracellular] + Na+ [extracellular] -> citrulline [extracellular] + leucine [cytosol] + Na+ [cytosol]
   Genes: SLC7A6

963. HMR_5776
   leucine [cytosol] + Na+ [extracellular] + valine [extracellular] -> leucine [extracellular] + Na+ [cytosol] + valine [cytosol]
   Genes: SLC7A6

964. HMR_9595
   chloride [extracellular] + leucine [extracellular] + 2 Na+ [extracellular] -> chloride [cytosol] + leucine [cytosol] + 2 Na+ [cytosol]
   Genes: SLC6A9

965. HMR_5791
   leucine [cytosol] + Na+ [extracellular] + threonine [extracellular] -> leucine [extracellular] + Na+ [cytosol] + threonine [cytosol]
   Genes: SLC7A6

966. Transport of Leucine by Y+Lat1 Or Y+Lat2 with Symporter of H
   arginine [cytosol] + H+ [extracellular] + leucine [extracellular] -> arginine [extracellular] + H+ [cytosol] + leucine [cytosol]
   Genes: SLC7A6 and SLC3A2

967. Transport of 3, 4-Dihydroxy-L-Phenylalanine by Lat1 in Association with 4F2Hc, Across the Apical Surface of the Membranes
   L-dopa [extracellular] + leucine [cytosol] -> L-dopa [cytosol] + leucine [extracellular]
   Genes: SLC7A5 and SLC3A2

968. (reversible)
   leucine [extracellular] -> leucine [cytosol]
   Genes: SLC7A5 or SLC36A1 or SLC7A1 or SLC43A2

969. (reversible)
   glycine [extracellular] + leucine [cytosol] -> glycine [cytosol] + leucine [extracellular]
   Genes: SLC7A5

970. (reversible)
   leucine [extracellular] + serine [cytosol] -> leucine [cytosol] + serine [extracellular]
   Genes: SLC7A5

971. (reversible)
   alanine [extracellular] + leucine [cytosol] -> alanine [cytosol] + leucine [extracellular]
   Genes: SLC7A5

972. (reversible)
   leucine [extracellular] + methionine [cytosol] -> leucine [cytosol] + methionine [extracellular]
   Genes: SLC7A5 and SLC3A2

973. (reversible)
   glutamine [extracellular] + leucine [cytosol] -> glutamine [cytosol] + leucine [extracellular]
   Genes: SLC7A5

974. (reversible)
   leucine [extracellular] + tryptophan [cytosol] -> leucine [cytosol] + tryptophan [extracellular]
   Genes: SLC7A5

975. (reversible)
   asparagine [extracellular] + leucine [cytosol] -> asparagine [cytosol] + leucine [extracellular]
   Genes: SLC7A5

976. (reversible)
   leucine [extracellular] + phenylalanine [cytosol] -> leucine [cytosol] + phenylalanine [extracellular]
   Genes: SLC7A5 or ABCA1

977. Hydrolysis of Leucylleucine (reversible) (No1)
   2 leucine [cytosol] + 8.8146e-07 prot_P28838 [extracellular] -> H2O [cytosol] + Leucylleucine [cytosol]
   Genes: LAP3

978. Hydrolysis of Leucylleucine (No1)
   H2O [cytosol] + Leucylleucine [cytosol] + 8.8146e-07 prot_P28838 [extracellular] -> 2 leucine [cytosol]
   Genes: LAP3

979. HMR_5680
   Na+ [extracellular] + phenylalanine [extracellular] + serine [cytosol] -> Na+ [cytosol] + phenylalanine [cytosol] + serine [extracellular]
   Genes: SLC7A6

980. HMR_5502
   phenylalanine [cytosol] + serine [extracellular] -> phenylalanine [extracellular] + serine [cytosol]
   Genes: SLC7A5

981. HMR_5681
   methionine [cytosol] + Na+ [extracellular] + phenylalanine [extracellular] -> methionine [extracellular] + Na+ [cytosol] + phenylalanine [cytosol]
   Genes: SLC7A6

982. HMR_5656
   methionine [extracellular] + Na+ [extracellular] + proline [cytosol] -> methionine [cytosol] + Na+ [cytosol] + proline [extracellular]
   Genes: SLC7A6 or SLC7A5

983. HMR_5635
   methionine [cytosol] + Na+ [extracellular] + serine [extracellular] -> methionine [extracellular] + Na+ [cytosol] + serine [cytosol]
   Genes: SLC7A6 or SLC7A5

984. HMR_5658
   methionine [extracellular] + Na+ [extracellular] + valine [cytosol] -> methionine [cytosol] + Na+ [cytosol] + valine [extracellular]
   Genes: SLC7A6 or SLC7A5

985. HMR_5666
   methionine [cytosol] + Na+ [extracellular] + tryptophan [extracellular] -> methionine [extracellular] + Na+ [cytosol] + tryptophan [cytosol]
   Genes: SLC7A6 or SLC7A5

986. HMR_5659
   methionine [extracellular] + Na+ [extracellular] + threonine [cytosol] -> methionine [cytosol] + Na+ [cytosol] + threonine [extracellular]
   Genes: SLC7A6 or SLC7A5

987. HMR_5696
   methionine [cytosol] + Na+ [extracellular] + tyrosine [extracellular] -> methionine [extracellular] + Na+ [cytosol] + tyrosine [cytosol]
   Genes: SLC7A6

988. HMR_5847
   lysine [cytosol] + methionine [extracellular] + Na+ [extracellular] -> lysine [extracellular] + methionine [cytosol] + Na+ [cytosol]
   Genes: SLC7A6

989. HMR_5071
   lysine [extracellular] -> lysine [cytosol]
   Genes: SLC7A1

990. HMR_5579
   lysine [cytosol] + ornithine [extracellular] -> lysine [extracellular] + ornithine [cytosol]
   Genes: SLC7A6 or SLC7A5

991. HMR_8917
   lysine [extracellular] + Na+ [extracellular] -> lysine [cytosol] + Na+ [cytosol]
   Genes: SLC22A5

992. HMR_5842
   lysine [cytosol] + Na+ [extracellular] + serine [extracellular] -> lysine [extracellular] + Na+ [cytosol] + serine [cytosol]
   Genes: SLC7A6

993. HMR_9596
   chloride [extracellular] + lysine [extracellular] + 2 Na+ [extracellular] -> chloride [cytosol] + lysine [cytosol] + 2 Na+ [cytosol]
   Genes: SLC6A9

994. HMR_5852
   lysine [cytosol] + Na+ [extracellular] + tryptophan [extracellular] -> lysine [extracellular] + Na+ [cytosol] + tryptophan [cytosol]
   Genes: SLC7A6

995. (reversible)
   lysine [extracellular] + ornithine [cytosol] -> lysine [cytosol] + ornithine [extracellular]
   Genes: SLC7A6 or SLC7A5

996. HMR_5857
   lysine [cytosol] + Na+ [extracellular] + phenylalanine [extracellular] -> lysine [extracellular] + Na+ [cytosol] + phenylalanine [cytosol]
   Genes: SLC7A6

997. HMR_5523
   phenylalanine [cytosol] + tryptophan [extracellular] -> phenylalanine [extracellular] + tryptophan [cytosol]
   Genes: SLC7A5

998. HMR_5682
   Na+ [extracellular] + phenylalanine [extracellular] + tryptophan [cytosol] -> Na+ [cytosol] + phenylalanine [cytosol] + tryptophan [extracellular]
   Genes: SLC7A6

999. HMR_5533
   phenylalanine [cytosol] + tyrosine [extracellular] -> phenylalanine [extracellular] + tyrosine [cytosol]
   Genes: SLC7A5 or ABCA1

1000. HMR_5683
   Na+ [extracellular] + phenylalanine [extracellular] + tyrosine [cytosol] -> Na+ [cytosol] + phenylalanine [cytosol] + tyrosine [extracellular]
   Genes: SLC7A6

1001. HMR_5536
   phenylalanine [cytosol] + proline [extracellular] -> phenylalanine [extracellular] + proline [cytosol]
   Genes: SLC7A5 or ABCA1

1002. HMR_5686
   Na+ [extracellular] + phenylalanine [extracellular] + proline [cytosol] -> Na+ [cytosol] + phenylalanine [cytosol] + proline [extracellular]
   Genes: SLC7A6

1003. HMR_5538
   phenylalanine [cytosol] + valine [extracellular] -> phenylalanine [extracellular] + valine [cytosol]
   Genes: SLC7A5 or ABCA1

1004. HMR_5688
   Na+ [extracellular] + phenylalanine [extracellular] + valine [cytosol] -> Na+ [cytosol] + phenylalanine [cytosol] + valine [extracellular]
   Genes: SLC7A6

1005. HMR_5539
   phenylalanine [cytosol] + threonine [extracellular] -> phenylalanine [extracellular] + threonine [cytosol]
   Genes: SLC7A5 or ABCA1

1006. HMR_5689
   Na+ [extracellular] + phenylalanine [extracellular] + threonine [cytosol] -> Na+ [cytosol] + phenylalanine [cytosol] + threonine [extracellular]
   Genes: SLC7A6

1007. HMR_5637
   Na+ [extracellular] + phenylalanine [cytosol] + serine [extracellular] -> Na+ [cytosol] + phenylalanine [extracellular] + serine [cytosol]
   Genes: SLC7A6 or SLC7A5

1008. HMR_5858
   arginine [cytosol] + Na+ [extracellular] + phenylalanine [extracellular] -> arginine [extracellular] + Na+ [cytosol] + phenylalanine [cytosol]
   Genes: SLC7A6

1009. HMR_5667
   Na+ [extracellular] + phenylalanine [cytosol] + tryptophan [extracellular] -> Na+ [cytosol] + phenylalanine [extracellular] + tryptophan [cytosol]
   Genes: SLC7A6 or SLC7A5

1010. HMR_5859
   Na+ [extracellular] + ornithine [cytosol] + phenylalanine [extracellular] -> Na+ [cytosol] + ornithine [extracellular] + phenylalanine [cytosol]
   Genes: SLC7A6

1011. HMR_5094
   ornithine [extracellular] -> ornithine [cytosol]
   Genes: SLC7A1

1012. HMR_5844
   Na+ [extracellular] + ornithine [cytosol] + serine [extracellular] -> Na+ [cytosol] + ornithine [extracellular] + serine [cytosol]
   Genes: SLC7A6

1013. HMR_5508
   serine [cytosol] + valine [extracellular] -> serine [extracellular] + valine [cytosol]
   Genes: SLC7A5

1014. HMR_5636
   Na+ [extracellular] + serine [extracellular] + tryptophan [cytosol] -> Na+ [cytosol] + serine [cytosol] + tryptophan [extracellular]
   Genes: SLC7A6 or SLC7A5

1015. HMR_5509
   serine [cytosol] + threonine [extracellular] -> serine [extracellular] + threonine [cytosol]
   Genes: SLC7A5

1016. HMR_5638
   Na+ [extracellular] + serine [extracellular] + tyrosine [cytosol] -> Na+ [cytosol] + serine [cytosol] + tyrosine [extracellular]
   Genes: SLC7A6 or SLC7A5

1017. HMR_5665
   Na+ [extracellular] + serine [cytosol] + tryptophan [extracellular] -> Na+ [cytosol] + serine [extracellular] + tryptophan [cytosol]
   Genes: SLC7A6 or SLC7A5

1018. HMR_5641
   Na+ [extracellular] + proline [cytosol] + serine [extracellular] -> Na+ [cytosol] + proline [extracellular] + serine [cytosol]
   Genes: SLC7A6 or SLC7A5

1019. HMR_5740
   Na+ [extracellular] + proline [extracellular] + serine [cytosol] -> Na+ [cytosol] + proline [cytosol] + serine [extracellular]
   Genes: SLC7A6

1020. HMR_5527
   proline [cytosol] + tryptophan [extracellular] -> proline [extracellular] + tryptophan [cytosol]
   Genes: SLC7A5 or ABCA1

1021. HMR_5741
   methionine [cytosol] + Na+ [extracellular] + proline [extracellular] -> methionine [extracellular] + Na+ [cytosol] + proline [cytosol]
   Genes: SLC7A6

1022. HMR_5848
   arginine [cytosol] + methionine [extracellular] + Na+ [extracellular] -> arginine [extracellular] + methionine [cytosol] + Na+ [cytosol]
   Genes: SLC7A6

1023. HMR_5771
   methionine [cytosol] + Na+ [extracellular] + valine [extracellular] -> methionine [extracellular] + Na+ [cytosol] + valine [cytosol]
   Genes: SLC7A6

1024. HMR_5849
   methionine [extracellular] + Na+ [extracellular] + ornithine [cytosol] -> methionine [cytosol] + Na+ [cytosol] + ornithine [extracellular]
   Genes: SLC7A6

1025. HMR_5786
   methionine [cytosol] + Na+ [extracellular] + threonine [extracellular] -> methionine [extracellular] + Na+ [cytosol] + threonine [cytosol]
   Genes: SLC7A6

1026. HMR_5851
   citrulline [cytosol] + methionine [extracellular] + Na+ [extracellular] -> citrulline [extracellular] + methionine [cytosol] + Na+ [cytosol]
   Genes: SLC7A6

1027. (reversible)
   glycine [extracellular] + methionine [cytosol] -> glycine [cytosol] + methionine [extracellular]
   Genes: SLC7A5

1028. HMR_9597
   chloride [extracellular] + methionine [extracellular] + 2 Na+ [extracellular] -> chloride [cytosol] + methionine [cytosol] + 2 Na+ [cytosol]
   Genes: SLC6A9

1029. (reversible)
   alanine [extracellular] + methionine [cytosol] -> alanine [cytosol] + methionine [extracellular]
   Genes: SLC7A5

1030. Transport of Methionine by Y+Lat1 Or Y+Lat2 with Symporter of H
   arginine [cytosol] + H+ [extracellular] + methionine [extracellular] -> arginine [extracellular] + H+ [cytosol] + methionine [cytosol]
   Genes: SLC7A6 and SLC3A2

1031. (reversible)
   methionine [extracellular] + serine [cytosol] -> methionine [cytosol] + serine [extracellular]
   Genes: SLC7A5

1032. HMR_5643
   Na+ [extracellular] + serine [extracellular] + valine [cytosol] -> Na+ [cytosol] + serine [cytosol] + valine [extracellular]
   Genes: SLC7A6 or SLC7A5

1033. HMR_5695
   Na+ [extracellular] + serine [cytosol] + tyrosine [extracellular] -> Na+ [cytosol] + serine [extracellular] + tyrosine [cytosol]
   Genes: SLC7A6

1034. HMR_5644
   Na+ [extracellular] + serine [extracellular] + threonine [cytosol] -> Na+ [cytosol] + serine [cytosol] + threonine [extracellular]
   Genes: SLC7A6 or SLC1A5 or SLC1A4

1035. HMR_5770
   Na+ [extracellular] + serine [cytosol] + valine [extracellular] -> Na+ [cytosol] + serine [extracellular] + valine [cytosol]
   Genes: SLC7A6

1036. HMR_5846
   citrulline [cytosol] + Na+ [extracellular] + serine [extracellular] -> citrulline [extracellular] + Na+ [cytosol] + serine [cytosol]
   Genes: SLC7A6

1037. HMR_5785
   Na+ [extracellular] + serine [cytosol] + threonine [extracellular] -> Na+ [cytosol] + serine [extracellular] + threonine [cytosol]
   Genes: SLC7A6 or SLC1A5 or SLC1A4

1038. HMR_6374
   H+ [extracellular] + serine [extracellular] -> H+ [cytosol] + serine [cytosol]
   Genes: SLC36A1 or SLC36A4

1039. HMR_5114
   serine [cytosol] -> serine [mitochondria]
   Genes: SFXN3 or SFXN1

1040. (reversible)
   glycine [extracellular] + serine [cytosol] -> glycine [cytosol] + serine [extracellular]
   Genes: SLC7A5 or SLC3A2

1041. HMR_6375
   Na+ [extracellular] + serine [extracellular] -> Na+ [cytosol] + serine [cytosol]
   Genes: SLC38A1 or SLC38A2

1042. (reversible)
   alanine [extracellular] + serine [cytosol] -> alanine [cytosol] + serine [extracellular]
   Genes: SLC7A5

1043. HMR_6381
   H+ [cytosol] + Na+ [extracellular] + serine [extracellular] -> H+ [extracellular] + Na+ [cytosol] + serine [cytosol]
   Genes: SLC38A5 or SLC38A1 or SLC38A2

1044. (reversible)
   phenylalanine [extracellular] + serine [cytosol] -> phenylalanine [cytosol] + serine [extracellular]
   Genes: SLC7A5

1045. HMR_5698
   Na+ [extracellular] + phenylalanine [cytosol] + tyrosine [extracellular] -> Na+ [cytosol] + phenylalanine [extracellular] + tyrosine [cytosol]
   Genes: SLC7A6

1046. HMR_5861
   citrulline [cytosol] + Na+ [extracellular] + phenylalanine [extracellular] -> citrulline [extracellular] + Na+ [cytosol] + phenylalanine [cytosol]
   Genes: SLC7A6

1047. HMR_5743
   Na+ [extracellular] + phenylalanine [cytosol] + proline [extracellular] -> Na+ [cytosol] + phenylalanine [extracellular] + proline [cytosol]
   Genes: SLC7A6

1048. Transport of Phenylalanine by Y+Lat1 Or Y+Lat2 with Symport of H
   arginine [cytosol] + H+ [extracellular] + phenylalanine [extracellular] -> arginine [extracellular] + H+ [cytosol] + phenylalanine [cytosol]
   Genes: SLC7A6 and SLC3A2

1049. HMR_5773
   Na+ [extracellular] + phenylalanine [cytosol] + valine [extracellular] -> Na+ [cytosol] + phenylalanine [extracellular] + valine [cytosol]
   Genes: SLC7A6

1050. (reversible)
   phenylalanine [extracellular] -> phenylalanine [cytosol]
   Genes: SLC7A5 or SLC36A1 or SLC7A1 or SLC43A2

1051. HMR_5788
   Na+ [extracellular] + phenylalanine [cytosol] + threonine [extracellular] -> Na+ [cytosol] + phenylalanine [extracellular] + threonine [cytosol]
   Genes: SLC7A6

1052. (reversible)
   phenylalanine [extracellular] + tryptophan [cytosol] -> phenylalanine [cytosol] + tryptophan [extracellular]
   Genes: SLC7A5

1053. (reversible)
   glycine [extracellular] + phenylalanine [cytosol] -> glycine [cytosol] + phenylalanine [extracellular]
   Genes: SLC7A5

1054. (reversible)
   phenylalanine [extracellular] + tyrosine [cytosol] -> phenylalanine [cytosol] + tyrosine [extracellular]
   Genes: SLC7A5 or ABCA1

1055. (reversible)
   alanine [extracellular] + phenylalanine [cytosol] -> alanine [cytosol] + phenylalanine [extracellular]
   Genes: SLC7A5

1056. (reversible)
   phenylalanine [extracellular] + proline [cytosol] -> phenylalanine [cytosol] + proline [extracellular]
   Genes: SLC7A5 or ABCA1

1057. (reversible)
   glutamine [extracellular] + phenylalanine [cytosol] -> glutamine [cytosol] + phenylalanine [extracellular]
   Genes: SLC7A5

1058. (reversible)
   phenylalanine [extracellular] + valine [cytosol] -> phenylalanine [cytosol] + valine [extracellular]
   Genes: SLC7A5 or ABCA1

1059. (reversible)
   methionine [extracellular] + phenylalanine [cytosol] -> methionine [cytosol] + phenylalanine [extracellular]
   Genes: SLC7A5

1060. (reversible)
   phenylalanine [extracellular] + threonine [cytosol] -> phenylalanine [cytosol] + threonine [extracellular]
   Genes: SLC7A5 or ABCA1

1061. (reversible)
   cysteine [extracellular] + phenylalanine [cytosol] -> cysteine [cytosol] + phenylalanine [extracellular]
   Genes: SLC7A5 or ABCA1

1062. HMR_5091
   threonine [extracellular] -> threonine [cytosol]
   Genes: SLC7A5 or SLC36A1 or SLC7A1 or SLC43A2

1063. HMR_5530
   threonine [cytosol] + tryptophan [extracellular] -> threonine [extracellular] + tryptophan [cytosol]
   Genes: SLC7A5 or ABCA1

1064. HMR_5326
   Na+ [extracellular] + threonine [extracellular] -> Na+ [cytosol] + threonine [cytosol]
   Genes: SLC38A1 or SLC38A2

1065. HMR_5547
   threonine [cytosol] + tyrosine [extracellular] -> threonine [extracellular] + tyrosine [cytosol]
   Genes: SLC7A5 or SLC4A5

1066. HMR_5565
   proline [cytosol] + threonine [extracellular] -> proline [extracellular] + threonine [cytosol]
   Genes: SLC7A5

1067. HMR_5742
   Na+ [extracellular] + proline [extracellular] + tryptophan [cytosol] -> Na+ [cytosol] + proline [cytosol] + tryptophan [extracellular]
   Genes: SLC7A6

1068. HMR_5544
   proline [cytosol] + tyrosine [extracellular] -> proline [extracellular] + tyrosine [cytosol]
   Genes: SLC7A5

1069. HMR_5744
   Na+ [extracellular] + proline [extracellular] + tyrosine [cytosol] -> Na+ [cytosol] + proline [cytosol] + tyrosine [extracellular]
   Genes: SLC7A6

1070. HMR_5564
   proline [cytosol] + valine [extracellular] -> proline [extracellular] + valine [cytosol]
   Genes: SLC7A5

1071. HMR_5748
   Na+ [extracellular] + proline [extracellular] + valine [cytosol] -> Na+ [cytosol] + proline [cytosol] + valine [extracellular]
   Genes: SLC7A6

1072. HMR_5671
   Na+ [extracellular] + proline [cytosol] + tryptophan [extracellular] -> Na+ [cytosol] + proline [extracellular] + tryptophan [cytosol]
   Genes: SLC7A6 or SLC7A5

1073. HMR_5749
   Na+ [extracellular] + proline [extracellular] + threonine [cytosol] -> Na+ [cytosol] + proline [cytosol] + threonine [extracellular]
   Genes: SLC7A6

1074. HMR_5701
   Na+ [extracellular] + proline [cytosol] + tyrosine [extracellular] -> Na+ [cytosol] + proline [extracellular] + tyrosine [cytosol]
   Genes: SLC7A6

1075. HMR_5877
   lysine [cytosol] + Na+ [extracellular] + proline [extracellular] -> lysine [extracellular] + Na+ [cytosol] + proline [cytosol]
   Genes: SLC7A6

1076. HMR_5777
   Na+ [extracellular] + proline [cytosol] + valine [extracellular] -> Na+ [cytosol] + proline [extracellular] + valine [cytosol]
   Genes: SLC7A6

1077. HMR_5878
   arginine [cytosol] + Na+ [extracellular] + proline [extracellular] -> arginine [extracellular] + Na+ [cytosol] + proline [cytosol]
   Genes: SLC7A6

1078. HMR_5792
   Na+ [extracellular] + proline [cytosol] + threonine [extracellular] -> Na+ [cytosol] + proline [extracellular] + threonine [cytosol]
   Genes: SLC7A6

1079. HMR_5879
   Na+ [extracellular] + ornithine [cytosol] + proline [extracellular] -> Na+ [cytosol] + ornithine [extracellular] + proline [cytosol]
   Genes: SLC7A6

1080. Aspartate Intake by System Asct-1 Transporter
   aspartate [extracellular] + Na+ [extracellular] + proline [cytosol] -> aspartate [cytosol] + Na+ [cytosol] + proline [extracellular]
   Genes: SLC1A4

1081. HMR_5880
   histidine [cytosol] + Na+ [extracellular] + proline [extracellular] -> histidine [extracellular] + Na+ [cytosol] + proline [cytosol]
   Genes: SLC7A6

1082. Glutamate Intake by System Asct-1 Transporter
   glutamate [extracellular] + Na+ [extracellular] + proline [cytosol] -> glutamate [cytosol] + Na+ [cytosol] + proline [extracellular]
   Genes: SLC1A4

1083. HMR_4931
   cystine [extracellular] + glutamate [cytosol] -> cystine [cytosol] + glutamate [extracellular]
   Genes: SLC7A11 and SLC3A2

1084. HMR_4932
   glutamate [extracellular] + H+ [extracellular] + K+ [cytosol] + 3 Na+ [extracellular] -> glutamate [cytosol] + H+ [cytosol] + K+ [extracellular] + 3 Na+ [cytosol]
   Genes: SLC1A3 or SLC1A1

1085. HMR_5122
   glutamate [cytosol] + H+ [cytosol] -> glutamate [mitochondria] + H+ [mitochondria]
   Genes: SLC25A22 or SLC25A18

1086. HMR_5330
   glutamate [extracellular] + Na+ [extracellular] -> glutamate [cytosol] + Na+ [cytosol]
   Genes: SLC1A3 or SLC1A1 or SLC25A20

1087. HMR_5881
   citrulline [cytosol] + Na+ [extracellular] + proline [extracellular] -> citrulline [extracellular] + Na+ [cytosol] + proline [cytosol]
   Genes: SLC7A6

1088. (reversible)
   glycine [extracellular] + proline [cytosol] -> glycine [cytosol] + proline [extracellular]
   Genes: SLC7A5

1089. HMR_6373
   H+ [extracellular] + proline [extracellular] -> H+ [cytosol] + proline [cytosol]
   Genes: SLC36A1 or SLC36A4

1090. (reversible)
   alanine [extracellular] + proline [cytosol] -> alanine [cytosol] + proline [extracellular]
   Genes: SLC7A5

1091. (reversible)
   proline [extracellular] + serine [cytosol] -> proline [cytosol] + serine [extracellular]
   Genes: SLC7A5

1092. (reversible)
   glutamine [extracellular] + proline [cytosol] -> glutamine [cytosol] + proline [extracellular]
   Genes: SLC7A5

1093. (reversible)
   proline [extracellular] + tryptophan [cytosol] -> proline [cytosol] + tryptophan [extracellular]
   Genes: SLC7A5 or ABCA1

1094. (reversible)
   methionine [extracellular] + proline [cytosol] -> methionine [cytosol] + proline [extracellular]
   Genes: SLC7A5

1095. (reversible)
   proline [extracellular] + tyrosine [cytosol] -> proline [cytosol] + tyrosine [extracellular]
   Genes: SLC7A5

1096. (reversible)
   cysteine [extracellular] + proline [cytosol] -> cysteine [cytosol] + proline [extracellular]
   Genes: SLC7A5

1097. (reversible)
   proline [extracellular] + valine [cytosol] -> proline [cytosol] + valine [extracellular]
   Genes: SLC7A5

1098. (reversible)
   leucine [extracellular] + proline [cytosol] -> leucine [cytosol] + proline [extracellular]
   Genes: SLC7A5

1099. (reversible)
   proline [extracellular] + threonine [cytosol] -> proline [cytosol] + threonine [extracellular]
   Genes: SLC7A5

1100. (reversible)
   asparagine [extracellular] + proline [cytosol] -> asparagine [cytosol] + proline [extracellular]
   Genes: SLC7A5

1101. (reversible)
   homoserine [extracellular] + proline [cytosol] -> homoserine [cytosol] + proline [extracellular]
   Genes: SLC7A5

1102. Transport of L-Proline   via Proton Symport, Reversible, Lysosomal (reversible), EC 1.14.11.2
   H+ [cytosol] + proline [cytosol] -> H+ [lysosome] + proline [lysosome]
   Genes: SLC36A1

1103. HMR_5059
   proline [lysosome] -> proline [cytosol]
   Genes: SLC36A1

1104. Transport of L-Proline   via Proton Symport, Reversible, Lysosomal, EC 1.14.11.2
   H+ [lysosome] + proline [lysosome] -> H+ [cytosol] + proline [cytosol]
   Genes: SLC36A1

1105. HMR_5787
   Na+ [extracellular] + threonine [extracellular] + tryptophan [cytosol] -> Na+ [cytosol] + threonine [cytosol] + tryptophan [extracellular]
   Genes: SLC7A6

1106. HMR_5572
   threonine [cytosol] + valine [extracellular] -> threonine [extracellular] + valine [cytosol]
   Genes: SLC7A5

1107. HMR_5789
   Na+ [extracellular] + threonine [extracellular] + tyrosine [cytosol] -> Na+ [cytosol] + threonine [cytosol] + tyrosine [extracellular]
   Genes: SLC7A6

1108. HMR_5674
   Na+ [extracellular] + threonine [cytosol] + tryptophan [extracellular] -> Na+ [cytosol] + threonine [extracellular] + tryptophan [cytosol]
   Genes: SLC7A6 or SLC7A5

1109. HMR_5794
   Na+ [extracellular] + threonine [extracellular] + valine [cytosol] -> Na+ [cytosol] + threonine [cytosol] + valine [extracellular]
   Genes: SLC7A6

1110. HMR_5704
   Na+ [extracellular] + threonine [cytosol] + tyrosine [extracellular] -> Na+ [cytosol] + threonine [extracellular] + tyrosine [cytosol]
   Genes: SLC7A6

1111. HMR_5892
   lysine [cytosol] + Na+ [extracellular] + threonine [extracellular] -> lysine [extracellular] + Na+ [cytosol] + threonine [cytosol]
   Genes: SLC7A6

1112. HMR_5779
   Na+ [extracellular] + threonine [cytosol] + valine [extracellular] -> Na+ [cytosol] + threonine [extracellular] + valine [cytosol]
   Genes: SLC7A6

1113. HMR_5893
   arginine [cytosol] + Na+ [extracellular] + threonine [extracellular] -> arginine [extracellular] + Na+ [cytosol] + threonine [cytosol]
   Genes: SLC7A6

1114. (reversible)
   glycine [extracellular] + threonine [cytosol] -> glycine [cytosol] + threonine [extracellular]
   Genes: SLC7A5 or SLC3A2

1115. HMR_5894
   Na+ [extracellular] + ornithine [cytosol] + threonine [extracellular] -> Na+ [cytosol] + ornithine [extracellular] + threonine [cytosol]
   Genes: SLC7A6

1116. (reversible)
   alanine [extracellular] + threonine [cytosol] -> alanine [cytosol] + threonine [extracellular]
   Genes: SLC7A5

1117. HMR_5895
   histidine [cytosol] + Na+ [extracellular] + threonine [extracellular] -> histidine [extracellular] + Na+ [cytosol] + threonine [cytosol]
   Genes: SLC7A6

1118. (reversible)
   glutamine [extracellular] + threonine [cytosol] -> glutamine [cytosol] + threonine [extracellular]
   Genes: SLC7A5 or SLC3A2

1119. HMR_5896
   citrulline [cytosol] + Na+ [extracellular] + threonine [extracellular] -> citrulline [extracellular] + Na+ [cytosol] + threonine [cytosol]
   Genes: SLC7A6

1120. (reversible)
   serine [extracellular] + threonine [cytosol] -> serine [cytosol] + threonine [extracellular]
   Genes: SLC7A5

1121. (reversible)
   threonine [extracellular] + tryptophan [cytosol] -> threonine [cytosol] + tryptophan [extracellular]
   Genes: SLC7A5 or ABCA1

1122. (reversible)
   methionine [extracellular] + threonine [cytosol] -> methionine [cytosol] + threonine [extracellular]
   Genes: SLC7A5

1123. (reversible)
   threonine [extracellular] + tyrosine [cytosol] -> threonine [cytosol] + tyrosine [extracellular]
   Genes: SLC7A5 or SLC4A5

1124. (reversible)
   cysteine [extracellular] + threonine [cytosol] -> cysteine [cytosol] + threonine [extracellular]
   Genes: SLC7A5

1125. (reversible)
   threonine [extracellular] + valine [cytosol] -> threonine [cytosol] + valine [extracellular]
   Genes: SLC7A5

1126. (reversible)
   leucine [extracellular] + threonine [cytosol] -> leucine [cytosol] + threonine [extracellular]
   Genes: SLC7A5

1127. (reversible)
   asparagine [extracellular] + threonine [cytosol] -> asparagine [cytosol] + threonine [extracellular]
   Genes: SLC7A5

1128. (reversible)
   homoserine [extracellular] + threonine [cytosol] -> homoserine [cytosol] + threonine [extracellular]
   Genes: SLC7A5

1129. (reversible)
   isoleucine [extracellular] + threonine [cytosol] -> isoleucine [cytosol] + threonine [extracellular]
   Genes: SLC7A5

1130. HMR_5529
   tryptophan [cytosol] + valine [extracellular] -> tryptophan [extracellular] + valine [cytosol]
   Genes: SLC7A5 or ABCA1

1131. HMR_5668
   Na+ [extracellular] + tryptophan [extracellular] + tyrosine [cytosol] -> Na+ [cytosol] + tryptophan [cytosol] + tyrosine [extracellular]
   Genes: SLC7A6 or SLC7A5

1132. HMR_5080
   tryptophan [cytosol] -> tryptophan [extracellular]
   Genes: SLC7A5 or SLC36A1 or SLC7A1 or SLC43A2

1133. HMR_5673
   Na+ [extracellular] + tryptophan [extracellular] + valine [cytosol] -> Na+ [cytosol] + tryptophan [cytosol] + valine [extracellular]
   Genes: SLC7A6 or SLC7A5

1134. HMR_5524
   tryptophan [cytosol] + tyrosine [extracellular] -> tryptophan [extracellular] + tyrosine [cytosol]
   Genes: SLC7A5

1135. HMR_5853
   arginine [cytosol] + Na+ [extracellular] + tryptophan [extracellular] -> arginine [extracellular] + Na+ [cytosol] + tryptophan [cytosol]
   Genes: SLC7A6

1136. HMR_5697
   Na+ [extracellular] + tryptophan [cytosol] + tyrosine [extracellular] -> Na+ [cytosol] + tryptophan [extracellular] + tyrosine [cytosol]
   Genes: SLC7A6

1137. HMR_5854
   Na+ [extracellular] + ornithine [cytosol] + tryptophan [extracellular] -> Na+ [cytosol] + ornithine [extracellular] + tryptophan [cytosol]
   Genes: SLC7A6

1138. HMR_5772
   Na+ [extracellular] + tryptophan [cytosol] + valine [extracellular] -> Na+ [cytosol] + tryptophan [extracellular] + valine [cytosol]
   Genes: SLC7A6

1139. HMR_5856
   citrulline [cytosol] + Na+ [extracellular] + tryptophan [extracellular] -> citrulline [extracellular] + Na+ [cytosol] + tryptophan [cytosol]
   Genes: SLC7A6

1140. Transport of 3-Hydroxy-L-Kynurenine
   tryptophan [cytosol] + 3-hydroxy-L-kynurenine [extracellular] -> 3-hydroxy-L-kynurenine [cytosol] + tryptophan [extracellular]
   Genes: SLC7A5

1141. Transport of 3-Hydroxy-L-Kynurenine (reversible)
   3-hydroxy-L-kynurenine [cytosol] + tryptophan [extracellular] -> tryptophan [cytosol] + 3-hydroxy-L-kynurenine [extracellular]
   Genes: SLC7A5

1142. (reversible)
   glycine [extracellular] + tryptophan [cytosol] -> glycine [cytosol] + tryptophan [extracellular]
   Genes: SLC7A5

1143. (reversible)
   tryptophan [extracellular] -> tryptophan [cytosol]
   Genes: SLC7A5 or SLC36A1 or SLC7A1 or SLC43A2

1144. (reversible)
   alanine [extracellular] + tryptophan [cytosol] -> alanine [cytosol] + tryptophan [extracellular]
   Genes: SLC7A5

1145. (reversible)
   tryptophan [extracellular] + tyrosine [cytosol] -> tryptophan [cytosol] + tyrosine [extracellular]
   Genes: SLC7A5

1146. (reversible)
   serine [extracellular] + tryptophan [cytosol] -> serine [cytosol] + tryptophan [extracellular]
   Genes: SLC7A5

1147. (reversible)
   tryptophan [extracellular] + valine [cytosol] -> tryptophan [cytosol] + valine [extracellular]
   Genes: SLC7A5 or ABCA1

1148. (reversible)
   methionine [extracellular] + tryptophan [cytosol] -> methionine [cytosol] + tryptophan [extracellular]
   Genes: SLC7A5

1149. (reversible)
   cysteine [extracellular] + tryptophan [cytosol] -> cysteine [cytosol] + tryptophan [extracellular]
   Genes: SLC7A5

1150. HMR_5546
   tyrosine [cytosol] + valine [extracellular] -> tyrosine [extracellular] + valine [cytosol]
   Genes: SLC7A5

1151. HMR_5703
   Na+ [extracellular] + tyrosine [extracellular] + valine [cytosol] -> Na+ [cytosol] + tyrosine [cytosol] + valine [extracellular]
   Genes: SLC7A6

1152. HMR_5774
   Na+ [extracellular] + tyrosine [cytosol] + valine [extracellular] -> Na+ [cytosol] + tyrosine [extracellular] + valine [cytosol]
   Genes: SLC7A6

1153. HMR_5862
   lysine [cytosol] + Na+ [extracellular] + tyrosine [extracellular] -> lysine [extracellular] + Na+ [cytosol] + tyrosine [cytosol]
   Genes: SLC7A6

1154. (reversible)
   glycine [extracellular] + tyrosine [cytosol] -> glycine [cytosol] + tyrosine [extracellular]
   Genes: SLC7A5

1155. HMR_5863
   arginine [cytosol] + Na+ [extracellular] + tyrosine [extracellular] -> arginine [extracellular] + Na+ [cytosol] + tyrosine [cytosol]
   Genes: SLC7A6

1156. (reversible)
   alanine [extracellular] + tyrosine [cytosol] -> alanine [cytosol] + tyrosine [extracellular]
   Genes: SLC7A5

1157. HMR_5864
   Na+ [extracellular] + ornithine [cytosol] + tyrosine [extracellular] -> Na+ [cytosol] + ornithine [extracellular] + tyrosine [cytosol]
   Genes: SLC7A6

1158. (reversible)
   glutamine [extracellular] + tyrosine [cytosol] -> glutamine [cytosol] + tyrosine [extracellular]
   Genes: SLC7A5

1159. HMR_5866
   citrulline [cytosol] + Na+ [extracellular] + tyrosine [extracellular] -> citrulline [extracellular] + Na+ [cytosol] + tyrosine [cytosol]
   Genes: SLC7A6

1160. (reversible)
   serine [extracellular] + tyrosine [cytosol] -> serine [cytosol] + tyrosine [extracellular]
   Genes: SLC7A5

1161. (reversible)
   tyrosine [extracellular] -> tyrosine [cytosol]
   Genes: SLC7A5 or SLC36A1 or SLC7A1 or SLC43A2

1162. (reversible)
   methionine [extracellular] + tyrosine [cytosol] -> methionine [cytosol] + tyrosine [extracellular]
   Genes: SLC7A5

1163. (reversible)
   tyrosine [extracellular] + valine [cytosol] -> tyrosine [cytosol] + valine [extracellular]
   Genes: SLC7A5

1164. (reversible)
   cysteine [extracellular] + tyrosine [cytosol] -> cysteine [cytosol] + tyrosine [extracellular]
   Genes: SLC7A5

1165. (reversible)
   leucine [extracellular] + tyrosine [cytosol] -> leucine [cytosol] + tyrosine [extracellular]
   Genes: SLC7A5

1166. (reversible)
   asparagine [extracellular] + tyrosine [cytosol] -> asparagine [cytosol] + tyrosine [extracellular]
   Genes: SLC7A5

1167. HMR_5887
   lysine [cytosol] + Na+ [extracellular] + valine [extracellular] -> lysine [extracellular] + Na+ [cytosol] + valine [cytosol]
   Genes: SLC7A6

1168. HMR_5089
   valine [cytosol] -> valine [extracellular]
   Genes: SLC7A5 or SLC36A1 or SLC7A1 or SLC43A2

1169. HMR_5888
   arginine [cytosol] + Na+ [extracellular] + valine [extracellular] -> arginine [extracellular] + Na+ [cytosol] + valine [cytosol]
   Genes: SLC7A6

1170. (reversible)
   glycine [extracellular] + valine [cytosol] -> glycine [cytosol] + valine [extracellular]
   Genes: SLC7A5

1171. HMR_5889
   Na+ [extracellular] + ornithine [cytosol] + valine [extracellular] -> Na+ [cytosol] + ornithine [extracellular] + valine [cytosol]
   Genes: SLC7A6

1172. (reversible)
   alanine [extracellular] + valine [cytosol] -> alanine [cytosol] + valine [extracellular]
   Genes: SLC7A5

1173. HMR_5890
   histidine [cytosol] + Na+ [extracellular] + valine [extracellular] -> histidine [extracellular] + Na+ [cytosol] + valine [cytosol]
   Genes: SLC7A6

1174. (reversible)
   glutamine [extracellular] + valine [cytosol] -> glutamine [cytosol] + valine [extracellular]
   Genes: SLC7A5